A KEGG organism pathway
Organism: Escherichia coli O83:H1 NRG 857C (AIEC) (Prokaryotes > Bacteria > Enterobacteria > Escherichia)
Derived from the reference map by orthology, which does not show that the pathway is active here.

## Interactions and regulation (reference wiring, genes placed by orthology)
Key: -> activation, -| inhibition, => induced expression, =| repressed expression, --- binding, -+- dissociation, ..> indirect effect, -/- lost interaction, ... state change.
NRG857_15025 [qseC] -> NRG857_15020 [qseB]; NRG857_03125 [kdpE]; NRG857_12680 [glrR] (phosphorylation)
NRG857_15020 [qseB] => NRG857_09480 [flhD]; NRG857_09475 [flhC]
NRG857_12690 [glrK] -> NRG857_12680 [glrR] (phosphorylation)
NRG857_13160 [luxS] is linked to R-THMF (relation type not given)
NRG857_09570 [sdiA] => NRG857_07375 [gadB]/NRG857_17475 [gadB]; NRG857_07370 [gadC]
NRG857_16645 [crp] => NRG857_20220 [zur]

## Genes
NRG857_13160: S-ribosylhomocysteinase [K07173; EC 4.4.1.21]
hfq (NRG857_21205): RNA-binding protein Hfq [K03666]
NRG857_06490: anthranilate synthase component I [K01657; EC 4.1.3.27]
NRG857_03335: phospho-2-dehydro-3-deoxyheptonate aldolase [K01626; EC 2.5.1.54]
NRG857_08540: phospho-2-dehydro-3-deoxyheptonate aldolase [K01626; EC 2.5.1.54]
NRG857_12920: phospho-2-dehydro-3-deoxyheptonate aldolase [K01626; EC 2.5.1.54]
NRG857_30017: Phospho-2-dehydro-3-deoxyheptonate aldolase [K01626; EC 2.5.1.54]
NRG857_15025: sensor protein QseC [K07645; EC 2.7.13.3]
NRG857_15020: DNA-binding transcriptional regulator QseB [K07666]
NRG857_12690: putative 2-component sensor protein [K07711; EC 2.7.13.3]
NRG857_12680: putative DNA-binding response regulator in two-component system [K07715]
NRG857_09480: transcriptional activator FlhD [K02403]
NRG857_09475: transcriptional activator FlhC [K02402]
NRG857_03125: DNA-binding transcriptional activator KdpE [K07667]
NRG857_09570: DNA-binding transcriptional activator SdiA [K07782]
NRG857_07375: glutamate decarboxylase B, PLP-dependent [K01580; EC 4.1.1.15]
NRG857_17475: glutamate decarboxylase A, PLP-dependent [K01580; EC 4.1.1.15]
NRG857_07370: glutamate:gamma-aminobutyric acid antiporter [K20265]
NRG857_07110: putative spermidine/putrescine transporter subunit; periplasmic-binding component of ABC superfamily protein [K02055]
NRG857_07125: putative spermidine/putrescine transporter subunit; permease component of ABC superfamily protein [K02053]
NRG857_07120: predicted spermidine/putrescine transporter subunit [K02054]
NRG857_07115: putative spermidine/putrescine transporter subunit; ATP-binding component of ABC superfamily transporter [K02052]
leucine transporter subunit (NRG857_17145): periplasmic-binding component of ABC superfamily protein [K01999]
NRG857_17155: periplasmic binding protein of high-affinity amino acid transport system [K01999]
NRG857_17140: branched-chain amino acid transporter permease subunit LivH [K01997]
livM (NRG857_17135): leucine/isoleucine/valine transporter permease subunit [K01998]
livG (NRG857_17130): leucine/isoleucine/valine transporter ATP-binding subunit [K01995]
livF (NRG857_17125): leucine/isoleucine/valine transporter ATP-binding subunit [K01996]
NRG857_09750: DNA-binding transcriptional activator RcsA, co-regulator with RcsB [K07781]
NRG857_06610: RNase II stability modulator [K14051; EC 3.1.4.52]
NRG857_09025: long-chain-fatty-acid--CoA ligase [K01897; EC 6.2.1.3]
NRG857_16645: cAMP-regulatory protein [K10914]
NRG857_20220: zinc uptake transcriptional repressor [K09823]
ribA (NRG857_06565): GTP cyclohydrolase II [K01497; EC 3.5.4.25]
ribD (NRG857_01945): bifunctional diaminohydroxyphosphoribosylaminopyrimidine deaminase/5-amino-6-(5-phosphoribosylamino)uracil reductase [K11752; EC 3.5.4.26, 1.1.1.193]
NRG857_07145: hypothetical protein [K09936]
NRG857_06645: outer membrane efflux lipoprotein [K18139]
NRG857_10850: multidrug resistance outer membrane protein MdtQ [K18139]
NRG857_06385: extracellular solute-binding protein family 5 [K15580]
NRG857_06825: murein tripeptide (L-ala-gamma-D-glutamyl-meso-DAP) transporter subunit; periplasmic-binding component of ABC [K15580]
oppB (NRG857_06390): oligopeptide transporter permease [K15581]
NRG857_06395: oligopeptide transport system permease protein OppC [K15582]
oppD (NRG857_06400): oligopeptide transporter ATP-binding component [K15583]
NRG857_06405: oligopeptide transporter subunit OppF [K10823]
NRG857_15005: putative binding protein [K02035]
NRG857_20450: putative ABC-type dipeptide transport system, periplasmic component [K02035]
NRG857_20445: putative transporter, permease protein [K02033]
NRG857_20440: putative dipeptide/nickel transporter, Inner membrane permease subunit (yddQ) [K02034]
NRG857_20435: predicted ABC transporter, ATP-binding protein [K02031]
NRG857_20430: predicted ABC transporter ATP-binding protein [K02032]
NRG857_18460: putative inner membrane protein translocase component YidC [K03217]
secE (NRG857_19865): preprotein translocase subunit SecE [K03073]
secG (NRG857_15745): preprotein translocase subunit SecG [K03075]
secY (NRG857_16350): preprotein translocase subunit SecY [K03076]
yajC (NRG857_01910): preprotein translocase subunit YajC [K03210]
NRG857_00500: preprotein translocase subunit SecA [K03070; EC 7.4.2.8]
NRG857_17175: cell division protein FtsY [K03110]
NRG857_17955: preprotein translocase subunit SecB [K03071]
NRG857_12965: signal recognition particle protein [K03106; EC 3.6.5.4]

## Compounds on the reference map, across all species
Oxygen; Orthophosphate; Sulfate; Succinate semialdehyde; 4-Aminobutanoate; L-Noradrenaline; L-Adrenaline; L-Fucose; N-Butyryl-L-homoserine lactone; N-(3-Oxooctanoyl)homoserine lactone; N-Heptanoylhomoserine lactone; N-(3-Hydroxy-7-cis-tetradecenoyl)homoserine lactone; 2-Heptyl-3-hydroxy-quinolone; AI-2; 3',5'-Cyclic diGMP; CAI-1; N-Acyl-L-homoserine lactone; cis-11-Methyl-2-dodecenoic acid; 2-Heptyl-4(1H)-quinolone; N-(4-Coumaroyl)-L-homoserine lactone; (4S)-4-Hydroxy-5-phosphooxypentane-2,3-dione; N-(3-Hydroxybutanoyl)-L-homoserine lactone; N-Hexanoyl-L-homoserine lactone; N-(3-Oxohexanoyl)-L-homoserine lactone; N-Octanoyl-L-homoserine lactone; N-3-Hydroxyoctanoyl-L-homoserine lactone; N-3-Oxo-dodecanoyl-L-homoserine lactone; cis-2-Dodecenoic acid; AIP-1; CSP; CSP; Blp; SHP2; SHP3; cCF10; iCF10; cAD1; iAD1; ComX pheromone; PhrA pentapeptide; PhrC pentapeptide; PhrE pentapeptide; PhrF pentapeptide; PhrG pentapeptide; PhrH pentapeptide; PhrK pentapeptide; NprX peptide; PapR peptide; AIP-2; AIP-3; AIP-4; AgrD peptide; AgrD1 peptide; GBAP; R-THMF

Name of this pathway: Quorum sensing - Escherichia coli O83:H1 NRG 857C (AIEC)
KEGG pathway eln02024
Class: Cellular Processes > Cellular community - prokaryotes

Quorum sensing (QS) is a regulatory system that allows bacteria to share information about cell density and adjust gene expression accordingly. All QS bacteria produce and release chemical signal molecules called autoinducers (AIs) that increase in concentration as a function of cell density. The most commonly studied AIs belong to one of the following three categories: acylated homoserine lactones, also referred to as AI-1, used by Gram-negative bacteria; peptide signals, used by Gram-positive bacteria; and AI-2, used by both Gram-negative and Gram-positive bacteria. QS can be divided into at least 4 steps: production of AIs by the bacterial cell; release of AIs, either actively or passively, into the surrounding environment; recognition of AIs by specific receptors; and leading to changes in gene regulation once they exceed a threshold concentration. The processes controlled by QS include virulence, competence, conjugation, antibiotic production, motility, sporulation, and biofilm formation.

## Related pathways
Flagellar assembly
